Cardiolipin Biosynthesis CL(a-13:0/i-12:0/i-24:0/i-24:0)[rac] (PW381738)

Organism: Homo sapiens
Category: Metabolic

Reactions among these elements
1. Dihydroxyacetone phosphate + NADH => Glycerol 3-phosphate + NAD; enzyme: Glycerol-3-phosphate dehydrogenase [NAD(+)], cytoplasmic (GPD1)
2. Anteisotridecanoyl-CoA + Glycerol 3-phosphate => Coenzyme A + LysoPA(a-13:0/0:0); enzyme: Glycerol-3-phosphate acyltransferase (GPAM)
3. LysoPA(a-13:0/0:0) + Isododecanoyl-CoA => PA(a-13:0/i-12:0) + Coenzyme A; enzyme: 1-Acyl-sn-glycerol-3-phosphate acyltransferase epsilon (AGPAT5)
4. Cytidine triphosphate + PA(a-13:0/i-12:0) => Pyrophosphate + CDP-DG(a-13:0/i-12:0); enzyme: Phosphatidate cytidylyltransferase 2 (CDS2)
5. CDP-DG(a-13:0/i-12:0) + Glycerol 3-phosphate => PGP(a-13:0/i-12:0) + Cytidine monophosphate; enzyme: CDP-diacylglycerol--glycerol-3-phosphate 3-phosphatidyltransferase, mitochondrial (PGS1)

Proteins
Glycerol-3-phosphate dehydrogenase [NAD(+)], cytoplasmic (GPD1, P21695); 1-Acyl-sn-glycerol-3-phosphate acyltransferase epsilon (AGPAT5, Q9NUQ2); Phosphatidate cytidylyltransferase 2 (CDS2, O95674); CDP-diacylglycerol--glycerol-3-phosphate 3-phosphatidyltransferase, mitochondrial (PGS1, Q32NB8); Phosphatidylglycerophosphatase and protein-tyrosine phosphatase 1 (PTPMT1, Q8WUK0); Cardiolipin synthase (CRLS1, Q9UJA2); Glycerol-3-phosphate acyltransferase

Genes in the diagram
GPAM

Metabolites
Anteisotridecanoyl-CoA; CDP-DG(a-13:0/i-12:0); CDP-DG(i-24:0/i-24:0); Coenzyme A; Cytidine monophosphate; Cytidine triphosphate; Dihydroxyacetone phosphate; Glycerol 3-phosphate; Hydrogen Ion; Isododecanoyl-CoA; LysoPA(a-13:0/0:0); NAD; NADH; PA(a-13:0/i-12:0); PG(16:0/16:0); PGP(a-13:0/i-12:0); Phosphate; Pyrophosphate; Water

Summary
Cardiolipin (CL) is an important component of the inner mitochondrial membrane where it constitutes about 20% of the total lipid composition. It is essential for the optimal function of numerous enzymes that are involved in mitochondrial energy metabolism (Wikipedia). Cardiolipin biosynthesis occurs mainly in the mitochondria, but there also exists an alternative synthesis route for CDP-diacylglycerol that takes place in the endoplasmic reticulum. This second route may supplement this pathway. All membrane-localized enzymes are coloured dark green in the image. First, dihydroxyacetone phosphate (or glycerone phosphate) from glycolysis is used by the cytosolic enzyme glycerol-3-phosphate dehydrogenase [NAD(+)] to synthesize sn-glycerol 3-phosphate. Second, the mitochondrial outer membrane enzyme glycerol-3-phosphate acyltransferase esterifies an acyl-group to the sn-1 position of sn-glycerol 3-phosphate to form 1-acyl-sn-glycerol 3-phosphate (lysophosphatidic acid or LPA). Third, the enzyme 1-acyl-sn-glycerol-3-phosphate acyltransferase converts LPA into phosphatidic acid (PA or 1,2-diacyl-sn-glycerol 3-phosphate) by esterifying an acyl-group to the sn-2 position of the glycerol backbone. PA is then transferred to the inner mitochondrial membrane to continue cardiolipin synthesis. Fourth, magnesium-dependent phosphatidate cytidylyltransferase catalyzes the conversion of PA into CDP-diacylglycerol. Fifth, CDP-diacylglycerol--glycerol-3-phosphate 3-phosphatidyltransferase synthesizes phosphatidylglycerophosphate (PGP). Sixth, phosphatidylglycerophosphatase and protein-tyrosine phosphatase dephosphorylates PGP to form phosphatidylglycerol (PG). Last, cardiolipin synthase catalyzes the synthesis of cardiolipin by transferring a phosphatidyl group from a second CDP-diacylglycerol to PG. It requires a divalent metal cation cofactor.

References
PMID 16678169, PMID 21173190, PMID 22409430, PMID 18238778